Path2Models BMID000000140209: Starch and sucrose metabolism
Organism: Frankia sp. (strain EuI1c)
27 reactions and 50 genes.
The model assigns no subsystems; reactions are grouped by the KEGG pathway of their KEGG reaction, so a group may be only a fragment of its pathway. Arrows are two-way because the pipeline did not curate directions.

reaction | equation | compartment | EC | gene rule | PMID
MNXR35757_i: alpha-D-Glucose 6-phosphate ketol-isomerase | beta-D-fructofuranose 6-phosphate(2-) <-> alpha-D-glucose 6-phosphate(2-) | intracellular | 5.3.1.9 | FraEuI1c_7134 or MetaCyc_GHN6_7190_MONOMER | -
MNXR34277_i: alpha-D-Glucose 1-phosphate 1,6-phosphomutase | alpha-D-glucose 6-phosphate(2-) <-> alpha-D-glucose 1-phosphate(2-) | intracellular | 5.4.2.10, 5.4.2.2, 5.4.2.5, 5.4.2.6, 5.4.2.8 | FraEuI1c_1982 or MetaCyc_GHN6_2008_MONOMER or MetaCyc_GHN6_6103_MONOMER or MetaCyc_GHN6_6174_MONOMER | -
MNXR37123_i: UTP:alpha-D-glucose-1-phosphate uridylyltransferase | H(+) + diphosphate(3-) + UDP-D-glucose(2-) <-> H(+) + UTP (3-) + alpha-D-glucose 1-phosphate(2-) | intracellular | 2.7.7.9 | FraEuI1c_0541 or MetaCyc_GHN6_549_MONOMER | -
MNXR33817_i: CTP:alpha-D-glucose-1-phosphate cytidylyltransferase | H(+) + diphosphate(3-) + CDP-D-glucose(2-) <-> H(+) + CTP(3-) + alpha-D-glucose 1-phosphate(2-) | intracellular | 2.7.7.33 | FraEuI1c_0182 or FraEuI1c_0643 or MetaCyc_GHN6_185_MONOMER | -
MNXR33815_i: ATP:alpha-D-glucose-1-phosphate adenylyltransferase | H(+) + ATP + alpha-D-glucose 1-phosphate(2-) <-> diphosphate(3-) + ADP-D-glucose | intracellular | 2.7.7.27 | FraEuI1c_4845 or MetaCyc_GHN6_4881_MONOMER | -
MNXR59368_i: ADP-glucose:1,4-alpha-D-glucan 4-alpha-D-glucosyltransferase | linear maltodextrin + ADP <-> ADP-D-glucose + linear maltodextrin | intracellular | 2.4.1.21 | FraEuI1c_4846 | -
MNXR59322_i: 1,4-alpha-D-Glucan:1,4-alpha-D-glucan 6-alpha-D-(1,4-alpha-D-glucano)-transferase | linear maltodextrin <-> starch | intracellular | 2.4.1.18 | FraEuI1c_0965 or FraEuI1c_6053 | -
MNXR14946_i: 1,4-alpha-D-Glucan glucanohydrolase | starch <-> starch + H2O | intracellular | 3.2.1.1 | FraEuI1c_0967 | -
MNXR59323_i: 1,4-alpha-D-Glucan:orthophosphate alpha-D-glucosyltransferase | linear maltodextrin + alpha-D-glucose 1-phosphate(2-) <-> starch + phosphate | intracellular | 2.4.1.1 | FraEuI1c_0981 | -
MNXR61295_i: R09995 | alpha,alpha-trehalose <-> starch | intracellular | - | FraEuI1c_0984 or FraEuI1c_2309 or FraEuI1c_2310 or FraEuI1c_2311 | -
MNXR59801_i: 1,4-alpha-D-Glucan:1,4-alpha-D-glucan 4-alpha-D-glycosyltransferase | maltose <-> D-glucopyranose + linear maltodextrin | intracellular | 2.4.1.25 | FraEuI1c_5131 or FraEuI1c_5137 | -
MNXR61294_i: alpha-maltose 1-phosphate:(1->4)-alpha-D-glucan 4-alpha-D-maltosyltransferase | linear maltodextrin + phosphate <-> alpha-maltose 1-phosphate + linear maltodextrin | intracellular | 2.4.99.16 | FraEuI1c_0968 | -
MNXR19128_i: ATP:alpha-maltose 1-phosphotransferase | H(+) + alpha-maltose 1-phosphate + ADP <-> maltose + ATP | intracellular | 2.7.1.175 | FraEuI1c_0966 | -
MNXR14508_i: maltose glucohydrolase | maltose + H2O <-> 2 alpha-D-glucose | intracellular | 3.2.1.20 | FraEuI1c_5137 or FraEuI1c_5131 | -
MNXR14890_i: ATP:alpha-D-glucose 6-phosphotransferase | H(+) + alpha-D-glucose 6-phosphate(2-) + ADP <-> ATP + alpha-D-glucose | intracellular | 2.7.1.1, 2.7.1.2 | FraEuI1c_0990 or FraEuI1c_1808 or FraEuI1c_2586 or FraEuI1c_1176 | -
MNXR11052_i: sucrose alpha-glucohydrolase | sucrose + H2O <-> beta-D-fructofuranose + alpha-D-glucose | intracellular | 3.2.1.20, 3.2.1.21, 3.2.1.22, 3.2.1.26, 3.2.1.48 | FraEuI1c_5137 | -
MNXR59493_i: D-Glucoside glucohydrolase | H2O + D-glucoside <-> a primary alcohol + alpha-D-glucose | intracellular | 3.2.1.21 | FraEuI1c_3421 or FraEuI1c_3423 or FraEuI1c_3425 or FraEuI1c_5223 or FraEuI1c_5652 or FraEuI1c_6918 | -
MNXR59258_i: beta-D-glucuronoside glucuronosohydrolase | acceptor beta-D-glucuronoside + H2O <-> D-glucopyranuronate + a primary alcohol | intracellular | 3.2.1.31 | FraEuI1c_5660 | -
MNXR14892_i: alpha-D-Glucose 6-phosphate phosphohydrolase | H2O + alpha-D-glucose 6-phosphate(2-) <-> phosphate + alpha-D-glucose | intracellular | 3.1.3.9 | FraEuI1c_0990 or FraEuI1c_1176 or FraEuI1c_1808 or FraEuI1c_2586 | -
MNXR3648_i: Maltose alpha-D-glucosylmutase | alpha,alpha-trehalose <-> maltose | intracellular | 5.4.99.16, 5.4.99.6 | FraEuI1c_0967 | -
MNXR8749_i: ADP-glucose: D-glucose 1-alpha-D-glucosyltransferase | H(+) + alpha,alpha-trehalose + ADP <-> D-glucopyranose + ADP-D-glucose | intracellular | 2.4.1.245 | MetaCyc_GHN6_981_MONOMER | -
MNXR59394_i: UDPglucose:D-glucose-6-phosphate 1-alpha-D-glucosyltransferase | H(+) + UDP + alpha,alpha-trehalose 6-phosphate(2-) <-> alpha-D-glucose 6-phosphate(2-) + UDP-D-glucose(2-) | intracellular | 2.4.1.15 | FraEuI1c_0139 or FraEuI1c_2955 or MetaCyc_GHN6_142_MONOMER or MetaCyc_GHN6_2987_MONOMER | -
MNXR24865_i: UDP-glucose:NAD+ 6-oxidoreductase | H2O + UDP-D-glucose(2-) + 2 NAD(+) <-> 3 H(+) + 2 NADH(2-) + UDP-alpha-D-glucuronate(3-) | intracellular | 1.1.1.22 | FraEuI1c_0159 or FraEuI1c_0590 or FraEuI1c_6112 or MetaCyc_GHN6_162_MONOMER or MetaCyc_GHN6_599_MONOMER or MetaCyc_GHN6_6154_MONOMER | -
MNXR14507_i: cellobiose glucohydrolase | H2O + cellobiose <-> 2 beta-D-glucose | intracellular | 3.2.1.21 | FraEuI1c_3421 or FraEuI1c_3423 or FraEuI1c_3425 or FraEuI1c_5223 or FraEuI1c_5652 or FraEuI1c_6918 | -
MNXR35780_i: 1,4-beta-D-Glucan glucohydrolase | H2O + Cellulose <-> beta-D-glucose + Cellulose | intracellular | 3.2.1.21 | FraEuI1c_3421 or FraEuI1c_3423 or FraEuI1c_3425 or FraEuI1c_5223 or FraEuI1c_5652 or FraEuI1c_6918 | -
MNXR5121_i: Trehalose-6-phosphate phosphohydrolase | H2O + alpha,alpha-trehalose 6-phosphate(2-) <-> alpha,alpha-trehalose + phosphate | intracellular | 3.1.3.12 | FraEuI1c_0140 or MetaCyc_GHN6_143_MONOMER | -
MNXR6562_i: beta-D-Glucose 1-phosphate 1,6-phosphomutase | beta-D-glucose 1-phosphate(2-) <-> beta-D-glucose 6-phosphate(2-) | intracellular | 5.4.2.6 | - | -